Cardiolipin Biosynthesis CL(i-13:0/i-14:0/i-17:0/a-13:0) (SMP0057738, PW058663)

Organism: Homo sapiens
Category: Disease

Summary:
Cardiolipin (CL) is an important component of the inner mitochondrial membrane where it constitutes about 20% of the total lipid composition. It is essential for the optimal function of numerous enzymes that are involved in mitochondrial energy metabolism. (Wikipedia) Cardiolipin biosynthesis occurs mainly in the mitochondria, but there also exists an alternative synthesis route for CDP-diacylglycerol that takes place in the endoplasmic reticulum. This second route may supplement this pathway. All membrane-localized enzymes are coloured dark green in the image. First, dihydroxyacetone phosphate (or glycerone phosphate) from glycolysis is used by the cytosolic enzyme glycerol-3-phosphate dehydrogenase [NAD(+)] to synthesize sn-glycerol 3-phosphate. Second, the mitochondrial outer membrane enzyme glycerol-3-phosphate acyltransferase esterifies an acyl-group to the sn-1 position of sn-glycerol 3-phosphate to form 1-acyl-sn-glycerol 3-phosphate (lysophosphatidic acid or LPA). Third, the enzyme 1-acyl-sn-glycerol-3-phosphate acyltransferase converts LPA into phosphatidic acid (PA or 1,2-diacyl-sn-glycerol 3-phosphate) by esterifying an acyl-group to the sn-2 position of the glycerol backbone. PA is then transferred to the inner mitochondrial membrane to continue cardiolipin synthesis. Fourth, magnesium-dependent phosphatidate cytidylyltransferase catalyzes the conversion of PA into CDP-diacylglycerol. Fifth, CDP-diacylglycerol--glycerol-3-phosphate 3-phosphatidyltransferase synthesizes phosphatidylglycerophosphate (PGP). Sixth, phosphatidylglycerophosphatase and protein-tyrosine phosphatase dephosphorylates PGP to form phosphatidylglycerol (PG). Last, cardiolipin synthase catalyzes the synthesis of cardiolipin by transferring a phosphatidyl group from a second CDP-diacylglycerol to PG. It requires a divalent metal cation cofactor. Newly synthesized cardiolipins undergo remodeling, a process carried out by the enzyme tafazzin. A mutated tafazzin gene disrupts this post-synthetic remodeling and causes Barth syndrome (BTHS), an X-linked human disease (PMID: 16973164). BTHS patients seem to lack acyl specificity and consequently, many potential cardiolipin species can exist (PMID: 16226238).

Proteins:
Phosphatidate cytidylyltransferase 2 (CDS2, O95674); Cardiolipin synthase (CRLS1, Q9UJA2); CDP-diacylglycerol--glycerol-3-phosphate 3-phosphatidyltransferase, mitochondrial (PGS1, Q32NB8); Glycerol-3-phosphate acyltransferase 1, mitochondrial (GPAM, Q9HCL2); Glycerol-3-phosphate dehydrogenase [NAD(+)], cytoplasmic (GPD1, P21695); Phosphatidylglycerophosphatase and protein-tyrosine phosphatase 1 (PTPMT1, Q8WUK0); 1-acyl-sn-glycerol-3-phosphate acyltransferase epsilon (AGPAT5, Q9NUQ2)

Metabolites:
CDP-DG(i-13:0/i-14:0); CDP-DG(i-17:0/a-13:0); CL(i-13:0/i-14:0/i-17:0/a-13:0); Coenzyme A; Cytidine monophosphate; Cytidine triphosphate; Dihydroxyacetone phosphate; Glycerol 3-phosphate; Hydrogen Ion; Isotetradecanoyl-CoA; Isotridecanoyl-CoA; LPA(i-13:0/0:0); NAD; NADH; PA(i-13:0/i-14:0); PG(i-13:0/i-14:0); PGP(i-13:0/i-14:0); Phosphate; Pyrophosphate; Water

Reactions:
1. NADH + Dihydroxyacetone phosphate + Hydrogen Ion => NAD + Glycerol 3-phosphate; catalyst: Glycerol-3-phosphate dehydrogenase [NAD(+)], cytoplasmic (GPD1)
2. Isotridecanoyl-CoA + Glycerol 3-phosphate => Coenzyme A + LPA(i-13:0/0:0); catalyst: Glycerol-3-phosphate acyltransferase 1, mitochondrial (GPAM)
3. LPA(i-13:0/0:0) + Isotetradecanoyl-CoA => Coenzyme A + PA(i-13:0/i-14:0); catalyst: 1-acyl-sn-glycerol-3-phosphate acyltransferase epsilon (AGPAT5)
4. Cytidine triphosphate + PA(i-13:0/i-14:0) => CDP-DG(i-13:0/i-14:0) + Pyrophosphate; catalyst: Phosphatidate cytidylyltransferase 2 (CDS2); EC 2.7.7.41
5. CDP-DG(i-13:0/i-14:0) + Glycerol 3-phosphate => Cytidine monophosphate + PGP(i-13:0/i-14:0); catalyst: CDP-diacylglycerol--glycerol-3-phosphate 3-phosphatidyltransferase, mitochondrial (PGS1); EC 2.7.8.5
6. Water + PGP(i-13:0/i-14:0) => Phosphate + PG(i-13:0/i-14:0); catalyst: Phosphatidylglycerophosphatase and protein-tyrosine phosphatase 1 (PTPMT1)
7. CDP-DG(i-17:0/a-13:0) + PG(i-13:0/i-14:0) => Cytidine monophosphate + CL(i-13:0/i-14:0/i-17:0/a-13:0); catalyst: Cardiolipin synthase (CRLS1)

Linked pathways:
Glycolysis via Dihydroxyacetone phosphate

References:
PMID 16678169, PMID 21173190, PMID 22409430, PMID 18238778, PMID 16460752, PMID 24549054, PMID 7772607, PMID 14702039, PMID 17974005